Pathway: Metabolic pathways - Pectobacterium atrosepticum SCRI1043 (part 1 of 9)
KEGG pathway eca01100
Organism: Pectobacterium atrosepticum SCRI1043 (Prokaryotes > Bacteria > Enterobacteria > Pectobacterium)
Derived from the reference map by orthology, which does not show that the pathway is active here.
Class: Pathway map

[Fatty acid biosynthesis, elongation (module M00083, complete in this genome)]
1) Acetyl-[acyl-carrier protein] + Malonyl-[acyl-carrier protein] <=> Acetoacetyl-[acp]. Acetyl-[acyl-carrier protein] + Malonyl-[acyl-carrier protein] <=> Acetoacetyl-[acp] + CO2 + Acyl-carrier protein (R04355, EC 2.3.1.179, 2.3.1.41). Catalysed by 3-oxoacyl-[acyl-carrier-protein] synthase I: fabB (ECA3063), ECA4494; 3-oxoacyl-[acyl-carrier-protein] synthase II: fabF (ECA1799), ECA2928, ECA4491.
2) Acetoacetyl-[acp] <=> (3R)-3-Hydroxybutanoyl-[acyl-carrier protein]. (3R)-3-Hydroxybutanoyl-[acyl-carrier protein] + NADP+ <=> Acetoacetyl-[acp] + NADPH + H+ (R04533, EC 1.1.1.100). Catalysed by 3-oxoacyl-[acyl-carrier protein] reductase: ECA1208, ECA1209, fabG (ECA1797), ECA4492.
3) (3R)-3-Hydroxybutanoyl-[acyl-carrier protein] <=> But-2-enoyl-[acyl-carrier protein]. (3R)-3-Hydroxybutanoyl-[acyl-carrier protein] <=> But-2-enoyl-[acyl-carrier protein] + H2O (R04428, EC 4.2.1.59). Catalysed by 3-hydroxyacyl-[acyl-carrier protein] dehydratase / trans-2-decenoyl-[acyl-carrier protein] isomerase: fabA (ECA1748); 3-hydroxyacyl-[acyl-carrier-protein] dehydratase: fabZ (ECA1042).
4) But-2-enoyl-[acyl-carrier protein] <=> Butyryl-[acp]. Butyryl-[acp] + NAD+ <=> But-2-enoyl-[acyl-carrier protein] + NADH + H+ (R04429, EC 1.3.1.9). Catalysed by enoyl-[acyl-carrier protein] reductase I: fabI (ECA1972). Alternatively: Butyryl-[acp] + NADP+ <=> But-2-enoyl-[acyl-carrier protein] + NADPH + H+ (R04430, EC 1.3.1.10). Catalysed by enoyl-[acyl-carrier protein] reductase I: fabI.
5) Butyryl-[acp] + Malonyl-[acyl-carrier protein] <=> 3-Oxohexanoyl-[acp]. Butyryl-[acp] + Malonyl-[acyl-carrier protein] <=> 3-Oxohexanoyl-[acp] + CO2 + Acyl-carrier protein (R04952, EC 2.3.1.179, 2.3.1.41). Catalysed by 3-oxoacyl-[acyl-carrier-protein] synthase I: fabB, ECA4494; 3-oxoacyl-[acyl-carrier-protein] synthase II: fabF, ECA2928, ECA4491.
6) 3-Oxohexanoyl-[acp] <=> (3R)-3-Hydroxyhexanoyl-[acyl-carrier protein]. (3R)-3-Hydroxyhexanoyl-[acyl-carrier protein] + NADP+ <=> 3-Oxohexanoyl-[acp] + NADPH + H+ (R04953, EC 1.1.1.100). Catalysed by 3-oxoacyl-[acyl-carrier protein] reductase: ECA1208, ECA1209, fabG, ECA4492.
7) (3R)-3-Hydroxyhexanoyl-[acyl-carrier protein] <=> trans-Hex-2-enoyl-[acp]. (3R)-3-Hydroxyhexanoyl-[acyl-carrier protein] <=> trans-Hex-2-enoyl-[acp] + H2O (R04954, EC 4.2.1.59). Catalysed by 3-hydroxyacyl-[acyl-carrier protein] dehydratase / trans-2-decenoyl-[acyl-carrier protein] isomerase: fabA; 3-hydroxyacyl-[acyl-carrier-protein] dehydratase: fabZ.
8) trans-Hex-2-enoyl-[acp] <=> Hexanoyl-[acp]. Hexanoyl-[acp] + NAD+ <=> trans-Hex-2-enoyl-[acp] + NADH + H+ (R04955, EC 1.3.1.9). Catalysed by enoyl-[acyl-carrier protein] reductase I: fabI. Alternatively: Hexanoyl-[acp] + NADP+ <=> trans-Hex-2-enoyl-[acp] + NADPH + H+ (R04956, EC 1.3.1.10). Catalysed by enoyl-[acyl-carrier protein] reductase I: fabI.
9) Hexanoyl-[acp] + Malonyl-[acyl-carrier protein] <=> 3-Oxooctanoyl-[acp]. Hexanoyl-[acp] + Malonyl-[acyl-carrier protein] <=> 3-Oxooctanoyl-[acp] + CO2 + Acyl-carrier protein (R04957, EC 2.3.1.179, 2.3.1.41). Catalysed by 3-oxoacyl-[acyl-carrier-protein] synthase I: fabB, ECA4494; 3-oxoacyl-[acyl-carrier-protein] synthase II: fabF, ECA2928, ECA4491.
10) 3-Oxooctanoyl-[acp] <=> (3R)-3-Hydroxyoctanoyl-[acyl-carrier protein]. (3R)-3-Hydroxyoctanoyl-[acyl-carrier protein] + NADP+ <=> 3-Oxooctanoyl-[acp] + NADPH + H+ (R04536, EC 1.1.1.100). Catalysed by 3-oxoacyl-[acyl-carrier protein] reductase: ECA1208, ECA1209, fabG, ECA4492.
11) (3R)-3-Hydroxyoctanoyl-[acyl-carrier protein] <=> trans-Oct-2-enoyl-[acp]. (3R)-3-Hydroxyoctanoyl-[acyl-carrier protein] <=> trans-Oct-2-enoyl-[acp] + H2O (R04537, EC 4.2.1.59). Catalysed by 3-hydroxyacyl-[acyl-carrier protein] dehydratase / trans-2-decenoyl-[acyl-carrier protein] isomerase: fabA; 3-hydroxyacyl-[acyl-carrier-protein] dehydratase: fabZ.
12) trans-Oct-2-enoyl-[acp] <=> Octanoyl-[acp]. Octanoyl-[acp] + NAD+ <=> trans-Oct-2-enoyl-[acp] + NADH + H+ (R04958, EC 1.3.1.9). Catalysed by enoyl-[acyl-carrier protein] reductase I: fabI. Alternatively: Octanoyl-[acp] + NADP+ <=> trans-Oct-2-enoyl-[acp] + NADPH + H+ (R04959, EC 1.3.1.10). Catalysed by enoyl-[acyl-carrier protein] reductase I: fabI.
13) Octanoyl-[acp] + Malonyl-[acyl-carrier protein] <=> 3-Oxodecanoyl-[acp]. Octanoyl-[acp] + Malonyl-[acyl-carrier protein] <=> 3-Oxodecanoyl-[acp] + CO2 + Acyl-carrier protein (R04960, EC 2.3.1.179, 2.3.1.41). Catalysed by 3-oxoacyl-[acyl-carrier-protein] synthase I: fabB, ECA4494; 3-oxoacyl-[acyl-carrier-protein] synthase II: fabF, ECA2928, ECA4491.
14) 3-Oxodecanoyl-[acp] <=> (3R)-3-Hydroxydecanoyl-[acyl-carrier protein]. (3R)-3-Hydroxydecanoyl-[acyl-carrier protein] + NADP+ <=> 3-Oxodecanoyl-[acp] + NADPH (R04534, EC 1.1.1.100). Catalysed by 3-oxoacyl-[acyl-carrier protein] reductase: ECA1208, ECA1209, fabG, ECA4492.
15) (3R)-3-Hydroxydecanoyl-[acyl-carrier protein] <=> trans-Dec-2-enoyl-[acp]. (3R)-3-Hydroxydecanoyl-[acyl-carrier protein] <=> trans-Dec-2-enoyl-[acp] + H2O (R04535, EC 4.2.1.59). Catalysed by 3-hydroxyacyl-[acyl-carrier protein] dehydratase / trans-2-decenoyl-[acyl-carrier protein] isomerase: fabA; 3-hydroxyacyl-[acyl-carrier-protein] dehydratase: fabZ.
16) trans-Dec-2-enoyl-[acp] <=> Decanoyl-[acp]. Decanoyl-[acp] + NAD+ <=> trans-Dec-2-enoyl-[acp] + NADH + H+ (R04961, EC 1.3.1.9). Catalysed by enoyl-[acyl-carrier protein] reductase I: fabI. Alternatively: Decanoyl-[acp] + NADP+ <=> trans-Dec-2-enoyl-[acp] + NADPH + H+ (R04962, EC 1.3.1.10). Catalysed by enoyl-[acyl-carrier protein] reductase I: fabI.
17) Decanoyl-[acp] + Malonyl-[acyl-carrier protein] <=> 3-Oxododecanoyl-[acp]. Decanoyl-[acp] + Malonyl-[acyl-carrier protein] <=> 3-Oxododecanoyl-[acp] + CO2 + Acyl-carrier protein (R04963, EC 2.3.1.179, 2.3.1.41). Catalysed by 3-oxoacyl-[acyl-carrier-protein] synthase I: fabB, ECA4494; 3-oxoacyl-[acyl-carrier-protein] synthase II: fabF, ECA2928, ECA4491.
18) 3-Oxododecanoyl-[acp] <=> (3R)-3-Hydroxydodecanoyl-[acyl-carrier protein]. (3R)-3-Hydroxydodecanoyl-[acyl-carrier protein] + NADP+ <=> 3-Oxododecanoyl-[acp] + NADPH + H+ (R04964, EC 1.1.1.100). Catalysed by 3-oxoacyl-[acyl-carrier protein] reductase: ECA1208, ECA1209, fabG, ECA4492.
19) (3R)-3-Hydroxydodecanoyl-[acyl-carrier protein] <=> trans-Dodec-2-enoyl-[acp]. (3R)-3-Hydroxydodecanoyl-[acyl-carrier protein] <=> trans-Dodec-2-enoyl-[acp] + H2O (R04965, EC 4.2.1.59). Catalysed by 3-hydroxyacyl-[acyl-carrier protein] dehydratase / trans-2-decenoyl-[acyl-carrier protein] isomerase: fabA; 3-hydroxyacyl-[acyl-carrier-protein] dehydratase: fabZ.
20) trans-Dodec-2-enoyl-[acp] <=> Dodecanoyl-[acyl-carrier protein]. Dodecanoyl-[acyl-carrier protein] + NAD+ <=> trans-Dodec-2-enoyl-[acp] + NADH + H+ (R04724, EC 1.3.1.9). Catalysed by enoyl-[acyl-carrier protein] reductase I: fabI. Alternatively: Dodecanoyl-[acyl-carrier protein] + NADP+ <=> trans-Dodec-2-enoyl-[acp] + NADPH + H+ (R04725, EC 1.3.1.10). Catalysed by enoyl-[acyl-carrier protein] reductase I: fabI.
21) Dodecanoyl-[acyl-carrier protein] + Malonyl-[acyl-carrier protein] <=> 3-Oxotetradecanoyl-[acp]. Dodecanoyl-[acyl-carrier protein] + Malonyl-[acyl-carrier protein] <=> 3-Oxotetradecanoyl-[acp] + CO2 + Acyl-carrier protein (R04726, EC 2.3.1.179, 2.3.1.41). Catalysed by 3-oxoacyl-[acyl-carrier-protein] synthase I: fabB, ECA4494; 3-oxoacyl-[acyl-carrier-protein] synthase II: fabF, ECA2928, ECA4491.
22) 3-Oxotetradecanoyl-[acp] <=> (3R)-3-Hydroxytetradecanoyl-[acyl-carrier protein]. (3R)-3-Hydroxytetradecanoyl-[acyl-carrier protein] + NADP+ <=> 3-Oxotetradecanoyl-[acp] + NADPH + H+ (R04566, EC 1.1.1.100). Catalysed by 3-oxoacyl-[acyl-carrier protein] reductase: ECA1208, ECA1209, fabG, ECA4492.
23) (3R)-3-Hydroxytetradecanoyl-[acyl-carrier protein] <=> trans-Tetradec-2-enoyl-[acp]. (3R)-3-Hydroxytetradecanoyl-[acyl-carrier protein] <=> trans-Tetradec-2-enoyl-[acp] + H2O (R04568, EC 4.2.1.59). Catalysed by 3-hydroxyacyl-[acyl-carrier protein] dehydratase / trans-2-decenoyl-[acyl-carrier protein] isomerase: fabA; 3-hydroxyacyl-[acyl-carrier-protein] dehydratase: fabZ.
24) trans-Tetradec-2-enoyl-[acp] <=> Tetradecanoyl-[acp]. Tetradecanoyl-[acp] + NAD+ <=> trans-Tetradec-2-enoyl-[acp] + NADH + H+ (R04966, EC 1.3.1.9). Catalysed by enoyl-[acyl-carrier protein] reductase I: fabI. Alternatively: Tetradecanoyl-[acp] + NADP+ <=> trans-Tetradec-2-enoyl-[acp] + NADPH + H+ (R04967, EC 1.3.1.10). Catalysed by enoyl-[acyl-carrier protein] reductase I: fabI.
25) Tetradecanoyl-[acp] + Malonyl-[acyl-carrier protein] <=> 3-Oxohexadecanoyl-[acp]. Tetradecanoyl-[acp] + Malonyl-[acyl-carrier protein] <=> 3-Oxohexadecanoyl-[acp] + CO2 + Acyl-carrier protein (R04968, EC 2.3.1.179, 2.3.1.41). Catalysed by 3-oxoacyl-[acyl-carrier-protein] synthase I: fabB, ECA4494; 3-oxoacyl-[acyl-carrier-protein] synthase II: fabF, ECA2928, ECA4491.
26) 3-Oxohexadecanoyl-[acp] <=> (3R)-3-Hydroxypalmitoyl-[acyl-carrier protein]. (3R)-3-Hydroxypalmitoyl-[acyl-carrier protein] + NADP+ <=> 3-Oxohexadecanoyl-[acp] + NADPH + H+ (R04543, EC 1.1.1.100). Catalysed by 3-oxoacyl-[acyl-carrier protein] reductase: ECA1208, ECA1209, fabG, ECA4492.
27) (3R)-3-Hydroxypalmitoyl-[acyl-carrier protein] <=> trans-Hexadec-2-enoyl-[acp]. (3R)-3-Hydroxypalmitoyl-[acyl-carrier protein] <=> trans-Hexadec-2-enoyl-[acp] + H2O (R04544, EC 4.2.1.59). Catalysed by 3-hydroxyacyl-[acyl-carrier protein] dehydratase / trans-2-decenoyl-[acyl-carrier protein] isomerase: fabA; 3-hydroxyacyl-[acyl-carrier-protein] dehydratase: fabZ.
28) trans-Hexadec-2-enoyl-[acp] <=> Hexadecanoyl-[acp]. Hexadecanoyl-[acp] + NAD+ <=> trans-Hexadec-2-enoyl-[acp] + NADH + H+ (R04969, EC 1.3.1.9). Catalysed by enoyl-[acyl-carrier protein] reductase I: fabI. Alternatively: Hexadecanoyl-[acp] + NADP+ <=> trans-Hexadec-2-enoyl-[acp] + NADPH + H+ (R04970, EC 1.3.1.10). Catalysed by enoyl-[acyl-carrier protein] reductase I: fabI.

[beta-Oxidation (module M00087, complete in this genome)]
1) Palmitoyl-CoA <=> trans-Hexadec-2-enoyl-CoA. Palmitoyl-CoA + FAD <=> trans-Hexadec-2-enoyl-CoA + FADH2 (R01279, EC 1.3.99.-). Catalysed by acyl-CoA dehydrogenase: fadE (ECA3474).
2) trans-Hexadec-2-enoyl-CoA <=> (S)-3-Hydroxyhexadecanoyl-CoA. (S)-3-Hydroxyhexadecanoyl-CoA <=> trans-Hexadec-2-enoyl-CoA + H2O (R04738, EC 4.2.1.17). Catalysed by 3-hydroxyacyl-CoA dehydrogenase / enoyl-CoA hydratase / 3-hydroxybutyryl-CoA epimerase: ECA3078; 3-hydroxyacyl-CoA dehydrogenase / enoyl-CoA hydratase / 3-hydroxybutyryl-CoA epimerase / enoyl-CoA isomerase: fadB (ECA0208).
3) (S)-3-Hydroxyhexadecanoyl-CoA <=> 3-Oxopalmitoyl-CoA. (S)-3-Hydroxyhexadecanoyl-CoA + NAD+ <=> 3-Oxopalmitoyl-CoA + NADH + H+ (R04737, EC 1.1.1.35). Catalysed by 3-hydroxyacyl-CoA dehydrogenase / enoyl-CoA hydratase / 3-hydroxybutyryl-CoA epimerase: ECA3078; 3-hydroxyacyl-CoA dehydrogenase / enoyl-CoA hydratase / 3-hydroxybutyryl-CoA epimerase / enoyl-CoA isomerase: fadB.
4) 3-Oxopalmitoyl-CoA <=> Tetradecanoyl-CoA + Acetyl-CoA. Tetradecanoyl-CoA + Acetyl-CoA <=> CoA + 3-Oxopalmitoyl-CoA (R03991, EC 2.3.1.16). Catalysed by acetyl-CoA acyltransferase: fadA (ECA0207), ECA3079.
5) Tetradecanoyl-CoA <=> trans-Tetradec-2-enoyl-CoA. Tetradecanoyl-CoA + FAD <=> trans-Tetradec-2-enoyl-CoA + FADH2 (R03990, EC 1.3.99.-). Catalysed by acyl-CoA dehydrogenase: fadE.
6) trans-Tetradec-2-enoyl-CoA <=> (S)-3-Hydroxytetradecanoyl-CoA. (S)-3-Hydroxytetradecanoyl-CoA <=> trans-Tetradec-2-enoyl-CoA + H2O (R04740, EC 4.2.1.17). Catalysed by 3-hydroxyacyl-CoA dehydrogenase / enoyl-CoA hydratase / 3-hydroxybutyryl-CoA epimerase: ECA3078; 3-hydroxyacyl-CoA dehydrogenase / enoyl-CoA hydratase / 3-hydroxybutyryl-CoA epimerase / enoyl-CoA isomerase: fadB.
7) (S)-3-Hydroxytetradecanoyl-CoA <=> 3-Oxotetradecanoyl-CoA. (S)-3-Hydroxytetradecanoyl-CoA + NAD+ <=> 3-Oxotetradecanoyl-CoA + NADH (R04739, EC 1.1.1.35). Catalysed by 3-hydroxyacyl-CoA dehydrogenase / enoyl-CoA hydratase / 3-hydroxybutyryl-CoA epimerase: ECA3078; 3-hydroxyacyl-CoA dehydrogenase / enoyl-CoA hydratase / 3-hydroxybutyryl-CoA epimerase / enoyl-CoA isomerase: fadB.
8) 3-Oxotetradecanoyl-CoA <=> Lauroyl-CoA + Acetyl-CoA. Lauroyl-CoA + Acetyl-CoA <=> CoA + 3-Oxotetradecanoyl-CoA (R03858, EC 2.3.1.16). Catalysed by acetyl-CoA acyltransferase: fadA, ECA3079.
9) Lauroyl-CoA <=> 2-trans-Dodecenoyl-CoA. Lauroyl-CoA + FAD <=> 2-trans-Dodecenoyl-CoA + FADH2 (R03857, EC 1.3.99.-). Catalysed by acyl-CoA dehydrogenase: fadE.
10) 2-trans-Dodecenoyl-CoA <=> (S)-3-Hydroxydodecanoyl-CoA. (S)-3-Hydroxydodecanoyl-CoA <=> 2-trans-Dodecenoyl-CoA + H2O (R04170, EC 4.2.1.17). Catalysed by 3-hydroxyacyl-CoA dehydrogenase / enoyl-CoA hydratase / 3-hydroxybutyryl-CoA epimerase: ECA3078; 3-hydroxyacyl-CoA dehydrogenase / enoyl-CoA hydratase / 3-hydroxybutyryl-CoA epimerase / enoyl-CoA isomerase: fadB.
11) (S)-3-Hydroxydodecanoyl-CoA <=> 3-Oxododecanoyl-CoA. (S)-3-Hydroxydodecanoyl-CoA + NAD+ <=> 3-Oxododecanoyl-CoA + NADH + H+ (R04741, EC 1.1.1.35). Catalysed by 3-hydroxyacyl-CoA dehydrogenase / enoyl-CoA hydratase / 3-hydroxybutyryl-CoA epimerase: ECA3078; 3-hydroxyacyl-CoA dehydrogenase / enoyl-CoA hydratase / 3-hydroxybutyryl-CoA epimerase / enoyl-CoA isomerase: fadB.
12) 3-Oxododecanoyl-CoA <=> Decanoyl-CoA + Acetyl-CoA. Decanoyl-CoA + Acetyl-CoA <=> CoA + 3-Oxododecanoyl-CoA (R04742, EC 2.3.1.16). Catalysed by acetyl-CoA acyltransferase: fadA, ECA3079.
13) Decanoyl-CoA <=> trans-Dec-2-enoyl-CoA. Decanoyl-CoA + FAD <=> trans-Dec-2-enoyl-CoA + FADH2 (R04754, EC 1.3.99.-). Catalysed by acyl-CoA dehydrogenase: fadE.
14) trans-Dec-2-enoyl-CoA <=> (S)-Hydroxydecanoyl-CoA. (S)-Hydroxydecanoyl-CoA <=> trans-Dec-2-enoyl-CoA + H2O (R04744, EC 4.2.1.17). Catalysed by 3-hydroxyacyl-CoA dehydrogenase / enoyl-CoA hydratase / 3-hydroxybutyryl-CoA epimerase: ECA3078; 3-hydroxyacyl-CoA dehydrogenase / enoyl-CoA hydratase / 3-hydroxybutyryl-CoA epimerase / enoyl-CoA isomerase: fadB.
15) (S)-Hydroxydecanoyl-CoA <=> 3-Oxodecanoyl-CoA. Reaction R04743. No gene is listed for this step.
16) 3-Oxodecanoyl-CoA <=> Octanoyl-CoA + Acetyl-CoA. Octanoyl-CoA + Acetyl-CoA <=> CoA + 3-Oxodecanoyl-CoA (R03778, EC 2.3.1.16). Catalysed by acetyl-CoA acyltransferase: fadA, ECA3079.
17) Octanoyl-CoA <=> trans-Oct-2-enoyl-CoA. Octanoyl-CoA + FAD <=> trans-Oct-2-enoyl-CoA + FADH2 (R03777, EC 1.3.99.-). Catalysed by acyl-CoA dehydrogenase: fadE.
18) trans-Oct-2-enoyl-CoA <=> (S)-3-Hydroxyoctanoyl-CoA. (S)-3-Hydroxyoctanoyl-CoA <=> trans-Oct-2-enoyl-CoA + H2O (R04746, EC 4.2.1.17). Catalysed by 3-hydroxyacyl-CoA dehydrogenase / enoyl-CoA hydratase / 3-hydroxybutyryl-CoA epimerase: ECA3078; 3-hydroxyacyl-CoA dehydrogenase / enoyl-CoA hydratase / 3-hydroxybutyryl-CoA epimerase / enoyl-CoA isomerase: fadB.
19) (S)-3-Hydroxyoctanoyl-CoA <=> 3-Oxooctanoyl-CoA. (S)-3-Hydroxyoctanoyl-CoA + NAD+ <=> 3-Oxooctanoyl-CoA + NADH + H+ (R04745, EC 1.1.1.35). Catalysed by 3-hydroxyacyl-CoA dehydrogenase / enoyl-CoA hydratase / 3-hydroxybutyryl-CoA epimerase: ECA3078; 3-hydroxyacyl-CoA dehydrogenase / enoyl-CoA hydratase / 3-hydroxybutyryl-CoA epimerase / enoyl-CoA isomerase: fadB.
20) 3-Oxooctanoyl-CoA <=> Hexanoyl-CoA + Acetyl-CoA. Hexanoyl-CoA + Acetyl-CoA <=> CoA + 3-Oxooctanoyl-CoA (R04747, EC 2.3.1.16). Catalysed by acetyl-CoA acyltransferase: fadA, ECA3079.
21) Hexanoyl-CoA <=> trans-Hex-2-enoyl-CoA. Hexanoyl-CoA + FAD <=> trans-Hex-2-enoyl-CoA + FADH2 (R04751, EC 1.3.99.-). Catalysed by acyl-CoA dehydrogenase: fadE.
22) trans-Hex-2-enoyl-CoA <=> (S)-Hydroxyhexanoyl-CoA. (S)-Hydroxyhexanoyl-CoA <=> trans-Hex-2-enoyl-CoA + H2O (R04749, EC 4.2.1.17). Catalysed by 3-hydroxyacyl-CoA dehydrogenase / enoyl-CoA hydratase / 3-hydroxybutyryl-CoA epimerase: ECA3078; 3-hydroxyacyl-CoA dehydrogenase / enoyl-CoA hydratase / 3-hydroxybutyryl-CoA epimerase / enoyl-CoA isomerase: fadB.
23) (S)-Hydroxyhexanoyl-CoA <=> 3-Oxohexanoyl-CoA. (S)-Hydroxyhexanoyl-CoA + NAD+ <=> 3-Oxohexanoyl-CoA + NADH + H+ (R04748, EC 1.1.1.35). Catalysed by 3-hydroxyacyl-CoA dehydrogenase / enoyl-CoA hydratase / 3-hydroxybutyryl-CoA epimerase: ECA3078; 3-hydroxyacyl-CoA dehydrogenase / enoyl-CoA hydratase / 3-hydroxybutyryl-CoA epimerase / enoyl-CoA isomerase: fadB.
24) 3-Oxohexanoyl-CoA <=> Butanoyl-CoA + Acetyl-CoA. Acetyl-CoA + Butanoyl-CoA <=> CoA + 3-Oxohexanoyl-CoA (R01177, EC 2.3.1.16, 2.3.1.9). Catalysed by acetyl-CoA C-acetyltransferase: atoB (ECA1282); acetyl-CoA acyltransferase: fadA, ECA3079.
25) Butanoyl-CoA <=> Crotonoyl-CoA. Butanoyl-CoA + FAD <=> FADH2 + Crotonoyl-CoA (R01175, EC 1.3.99.-). Catalysed by acyl-CoA dehydrogenase: fadE.
26) Crotonoyl-CoA <=> (S)-3-Hydroxybutanoyl-CoA. (S)-3-Hydroxybutanoyl-CoA <=> Crotonoyl-CoA + H2O (R03026, EC 4.2.1.17). Catalysed by 3-hydroxyacyl-CoA dehydrogenase / enoyl-CoA hydratase / 3-hydroxybutyryl-CoA epimerase: ECA3078; 3-hydroxyacyl-CoA dehydrogenase / enoyl-CoA hydratase / 3-hydroxybutyryl-CoA epimerase / enoyl-CoA isomerase: fadB.
27) (S)-3-Hydroxybutanoyl-CoA <=> Acetoacetyl-CoA. (S)-3-Hydroxybutanoyl-CoA + NAD+ <=> Acetoacetyl-CoA + NADH + H+ (R01975, EC 1.1.1.35). Catalysed by 3-hydroxyacyl-CoA dehydrogenase / enoyl-CoA hydratase / 3-hydroxybutyryl-CoA epimerase: ECA3078; 3-hydroxyacyl-CoA dehydrogenase / enoyl-CoA hydratase / 3-hydroxybutyryl-CoA epimerase / enoyl-CoA isomerase: fadB.
28) Acetoacetyl-CoA <=> Acetyl-CoA. 2 Acetyl-CoA <=> CoA + Acetoacetyl-CoA (R00238, EC 2.3.1.16, 2.3.1.9). Catalysed by acetyl-CoA C-acetyltransferase: atoB; acetyl-CoA acyltransferase: fadA, ECA3079.

[Tetrahydrofolate biosynthesis, GTP => THF (module M00126, complete in this genome)]
1) GTP <=> Formamidopyrimidine nucleoside triphosphate. GTP + H2O <=> Formamidopyrimidine nucleoside triphosphate (R00428, EC 3.5.4.16). Catalysed by GTP cyclohydrolase IA: folE (ECA2711).
2) Formamidopyrimidine nucleoside triphosphate <=> 2,5-Diaminopyrimidine nucleoside triphosphate. Formamidopyrimidine nucleoside triphosphate + H2O <=> 2,5-Diaminopyrimidine nucleoside triphosphate + Formate (R05046, EC 3.5.4.16). Catalysed by GTP cyclohydrolase IA: folE.
3) 2,5-Diaminopyrimidine nucleoside triphosphate <=> 2,5-Diamino-6-(5'-triphosphoryl-3',4'-trihydroxy-2'-oxopentyl)-amino-4-oxopyrimidine (R05048, EC 3.5.4.16). Catalysed by GTP cyclohydrolase IA: folE.
4) 2,5-Diamino-6-(5'-triphosphoryl-3',4'-trihydroxy-2'-oxopentyl)-amino-4-oxopyrimidine <=> 7,8-Dihydroneopterin 3'-triphosphate. 7,8-Dihydroneopterin 3'-triphosphate + H2O <=> 2,5-Diamino-6-(5'-triphosphoryl-3',4'-trihydroxy-2'-oxopentyl)-amino-4-oxopyrimidine (R04639, EC 3.5.4.16). Catalysed by GTP cyclohydrolase IA: folE.
5) 7,8-Dihydroneopterin 3'-triphosphate <=> Dihydroneopterin phosphate. 7,8-Dihydroneopterin 3'-triphosphate + H2O <=> Dihydroneopterin phosphate + Diphosphate (R04638, EC 3.6.1.67). Catalysed by dihydroneopterin triphosphate diphosphatase: nudB (ECA2495).
6) Dihydroneopterin phosphate <=> 7,8-Dihydroneopterin. Reaction R04621. No gene is listed for this step.
- Alternative to steps 5-6: 7,8-Dihydroneopterin 3'-triphosphate <=> 7,8-Dihydroneopterin. 7,8-Dihydroneopterin 3'-triphosphate + 3 H2O <=> 7,8-Dihydroneopterin + 3 Orthophosphate (R04620, EC 3.1.3.1). Catalysed by alkaline phosphatase: ECA4130.
7) 7,8-Dihydroneopterin <=> 6-(Hydroxymethyl)-7,8-dihydropterin. 7,8-Dihydroneopterin <=> Glycolaldehyde + 6-(Hydroxymethyl)-7,8-dihydropterin (R03504, EC 4.1.2.25). Catalysed by 7,8-dihydroneopterin aldolase/epimerase/oxygenase: folB (ECA3590).
8) 6-(Hydroxymethyl)-7,8-dihydropterin <=> 6-Hydroxymethyl-7,8-dihydropterin diphosphate. ATP + 6-(Hydroxymethyl)-7,8-dihydropterin <=> AMP + 6-Hydroxymethyl-7,8-dihydropterin diphosphate (R03503, EC 2.7.6.3). Catalysed by 2-amino-4-hydroxy-6-hydroxymethyldihydropteridine diphosphokinase: folK (ECA3320).
9) From the product of step 7: 6-(Hydroxymethyl)-7,8-dihydropterin <=> Dihydropteroate. 6-(Hydroxymethyl)-7,8-dihydropterin + 4-Aminobenzoate <=> Dihydropteroate + H2O (R03066, EC 2.5.1.15). Catalysed by dihydropteroate synthase: dhpS (ECA0699).
10) From the product of step 8: 6-Hydroxymethyl-7,8-dihydropterin diphosphate <=> Dihydropteroate. 6-Hydroxymethyl-7,8-dihydropterin diphosphate + 4-Aminobenzoate <=> Diphosphate + Dihydropteroate (R03067, EC 2.5.1.15). Catalysed by dihydropteroate synthase: dhpS.
11) Dihydropteroate <=> Dihydrofolate. ATP + Dihydropteroate + L-Glutamate <=> ADP + Orthophosphate + Dihydrofolate (R02237, EC 6.3.2.12, 6.3.2.17). Catalysed by dihydrofolate synthase / folylpolyglutamate synthase: folC (ECA3055).
12) Dihydrofolate <=> Tetrahydrofolate. Tetrahydrofolate + NAD+ <=> Dihydrofolate + NADH + H+ (R00936, EC 1.5.1.3). Catalysed by dihydrofolate reductase: folA (ECA3864); dihydromonapterin reductase / dihydrofolate reductase: ECA2018. Alternatively: Tetrahydrofolate + NADP+ <=> Dihydrofolate + NADPH + H+ (R00939, EC 1.5.1.3). Catalysed by dihydrofolate reductase: folA; dihydromonapterin reductase / dihydrofolate reductase: ECA2018.

[Citrate cycle (TCA cycle, Krebs cycle) (module M00009, complete in this genome)]
1) Acetyl-CoA + Oxaloacetate <=> Citrate. Citrate + CoA <=> Acetyl-CoA + H2O + Oxaloacetate (R00351, EC 2.3.3.1). Catalysed by citrate synthase: gltA (ECA1356), ECA4121.
2) Citrate <=> Isocitrate. Citrate <=> cis-Aconitate + H2O (R01325, EC 4.2.1.3). Catalysed by aconitate hydratase: acnA (ECA1941); aconitate hydratase 2 / 2-methylisocitrate dehydratase: acnB (ECA3778). Then: Isocitrate <=> cis-Aconitate + H2O (R01900, EC 4.2.1.3). Catalysed by aconitate hydratase: acnA; aconitate hydratase 2 / 2-methylisocitrate dehydratase: acnB. Alternatively: Citrate <=> Isocitrate (R01324, EC 4.2.1.3). Catalysed by aconitate hydratase: acnA; aconitate hydratase 2 / 2-methylisocitrate dehydratase: acnB.
3) Isocitrate <=> 2-Oxoglutarate. Isocitrate + NADP+ <=> Oxalosuccinate + NADPH + H+ (R01899, EC 1.1.1.42). Catalysed by isocitrate dehydrogenase: icd (ECA2439). Then: Oxalosuccinate <=> 2-Oxoglutarate + CO2 (R00268, EC 1.1.1.42). Catalysed by isocitrate dehydrogenase: icd. Alternatively: Isocitrate + NADP+ <=> 2-Oxoglutarate + CO2 + NADPH + H+ (R00267, EC 1.1.1.42). Catalysed by isocitrate dehydrogenase: icd.
4) 2-Oxoglutarate + Enzyme N6-(lipoyl)lysine => [Dihydrolipoyllysine-residue succinyltransferase] S-succinyldihydrolipoyllysine. 2-Oxoglutarate + Thiamin diphosphate <=> 3-Carboxy-1-hydroxypropyl-ThPP + CO2 (R00621, EC 1.2.4.2). Catalysed by 2-oxoglutarate dehydrogenase E1 component: sucA (ECA1361). Then: 3-Carboxy-1-hydroxypropyl-ThPP + Enzyme N6-(lipoyl)lysine <=> [Dihydrolipoyllysine-residue succinyltransferase] S-succinyldihydrolipoyllysine + Thiamin diphosphate (R03316, EC 1.2.4.2). Catalysed by 2-oxoglutarate dehydrogenase E1 component: sucA. Alternatively: 2-Oxoglutarate + Enzyme N6-(lipoyl)lysine <=> [Dihydrolipoyllysine-residue succinyltransferase] S-succinyldihydrolipoyllysine + CO2 (R01700, EC 1.2.4.2). Catalysed by 2-oxoglutarate dehydrogenase E1 component: sucA.
5) [Dihydrolipoyllysine-residue succinyltransferase] S-succinyldihydrolipoyllysine => Succinyl-CoA + Enzyme N6-(dihydrolipoyl)lysine. Succinyl-CoA + Enzyme N6-(dihydrolipoyl)lysine <=> CoA + [Dihydrolipoyllysine-residue succinyltransferase] S-succinyldihydrolipoyllysine (R02570, EC 2.3.1.61). Catalysed by 2-oxoglutarate dehydrogenase E2 component (dihydrolipoamide succinyltransferase): sucB (ECA1362).
6) Enzyme N6-(dihydrolipoyl)lysine <=> Enzyme N6-(lipoyl)lysine. Enzyme N6-(dihydrolipoyl)lysine + NAD+ <=> Enzyme N6-(lipoyl)lysine + NADH + H+ (R07618, EC 1.8.1.4). Catalysed by dihydrolipoyl dehydrogenase: lpdA (ECA3787).
7) Succinyl-CoA <=> Succinate. ATP + Succinate + CoA <=> ADP + Orthophosphate + Succinyl-CoA (R00405, EC 6.2.1.5). Catalysed by succinyl-CoA synthetase alpha subunit: sucD (ECA1364); succinyl-CoA synthetase beta subunit: sucC (ECA1363).
8) Succinate <=> Fumarate. Quinone + Succinate <=> Hydroquinone + Fumarate (R02164, EC 1.3.5.1). Catalysed by succinate dehydrogenase flavoprotein subunit: sdhA (ECA1359); succinate dehydrogenase iron-sulfur subunit: sdhB (ECA1360); succinate dehydrogenase cytochrome b subunit: sdhC (ECA1357); succinate dehydrogenase membrane anchor subunit: sdhD (ECA1358); succinate dehydrogenase flavoprotein subunit: frdA (ECA3969); succinate dehydrogenase iron-sulfur subunit: frdB (ECA3970); succinate dehydrogenase subunit C: frdC (ECA3971); succinate dehydrogenase subunit D: frdD (ECA3972).
9) Fumarate <=> (S)-Malate. (S)-Malate <=> Fumarate + H2O (R01082, EC 4.2.1.2). Catalysed by fumarate hydratase, class I: fumA (ECA0904); fumarate hydratase, class II: fumC (ECA2262).
10) (S)-Malate <=> Oxaloacetate. (S)-Malate + NAD+ <=> Oxaloacetate + NADH + H+ (R00342, EC 1.1.1.37). Catalysed by malate dehydrogenase: mdh (ECA0685). Alternatively: (S)-Malate + Quinone <=> Oxaloacetate + Hydroquinone (R00361, EC 1.1.5.4). Catalysed by malate dehydrogenase (quinone): mqo (ECA3082).

[De novo purine biosynthesis, PRPP + glutamine => IMP (module M00048, complete in this genome)]
1) 5-Phospho-alpha-D-ribose 1-diphosphate + L-Glutamine <=> 5-Phosphoribosylamine. 5-Phosphoribosylamine + Diphosphate + L-Glutamate <=> L-Glutamine + 5-Phospho-alpha-D-ribose 1-diphosphate + H2O (R01072, EC 2.4.2.14). Catalysed by amidophosphoribosyltransferase: purF (ECA3052).
2) 5-Phosphoribosylamine <=> 5'-Phosphoribosylglycinamide. ATP + 5-Phosphoribosylamine + Glycine <=> ADP + Orthophosphate + 5'-Phosphoribosylglycinamide (R04144, EC 6.3.4.13). Catalysed by phosphoribosylamine---glycine ligase: purD (ECA0240).
3) 5'-Phosphoribosylglycinamide <=> 5'-Phosphoribosyl-N-formylglycinamide. 10-Formyltetrahydrofolate + 5'-Phosphoribosylglycinamide <=> Tetrahydrofolate + 5'-Phosphoribosyl-N-formylglycinamide (R04325, EC 2.1.2.2). Catalysed by phosphoribosylglycinamide formyltransferase 1: purN (ECA1253). Alternatively: Formate + ATP + 5'-Phosphoribosylglycinamide <=> ADP + Orthophosphate + 5'-Phosphoribosyl-N-formylglycinamide (R06974, EC 6.3.1.21). Catalysed by phosphoribosylglycinamide formyltransferase 2: purT (ECA2477).
4) 5'-Phosphoribosyl-N-formylglycinamide <=> 2-(Formamido)-N1-(5'-phosphoribosyl)acetamidine. ATP + 5'-Phosphoribosyl-N-formylglycinamide + L-Glutamine + H2O <=> ADP + Orthophosphate + 2-(Formamido)-N1-(5'-phosphoribosyl)acetamidine + L-Glutamate (R04463, EC 6.3.5.3). Catalysed by phosphoribosylformylglycinamidine synthase: purL (ECA3258).
5) 2-(Formamido)-N1-(5'-phosphoribosyl)acetamidine <=> Aminoimidazole ribotide. ATP + 2-(Formamido)-N1-(5'-phosphoribosyl)acetamidine <=> ADP + Orthophosphate + Aminoimidazole ribotide (R04208, EC 6.3.3.1). Catalysed by phosphoribosylformylglycinamidine cyclo-ligase: purM (ECA1254).
6) Aminoimidazole ribotide <=> 5-Carboxyamino-1-(5-phospho-D-ribosyl)imidazole. ATP + Aminoimidazole ribotide + HCO3- <=> ADP + Orthophosphate + 5-Carboxyamino-1-(5-phospho-D-ribosyl)imidazole (R07404, EC 6.3.4.18). Catalysed by 5-(carboxyamino)imidazole ribonucleotide synthase: purK (ECA3157).
7) 5-Carboxyamino-1-(5-phospho-D-ribosyl)imidazole <=> 1-(5-Phospho-D-ribosyl)-5-amino-4-imidazolecarboxylate (R07405, EC 5.4.99.18). Catalysed by 5-(carboxyamino)imidazole ribonucleotide mutase: purE (ECA3156).
8) 1-(5-Phospho-D-ribosyl)-5-amino-4-imidazolecarboxylate <=> 1-(5'-Phosphoribosyl)-5-amino-4-(N-succinocarboxamide)-imidazole. ATP + 1-(5-Phospho-D-ribosyl)-5-amino-4-imidazolecarboxylate + L-Aspartate <=> ADP + Orthophosphate + 1-(5'-Phosphoribosyl)-5-amino-4-(N-succinocarboxamide)-imidazole (R04591, EC 6.3.2.6). Catalysed by phosphoribosylaminoimidazole-succinocarboxamide synthase: purC (ECA1264).
9) 1-(5'-Phosphoribosyl)-5-amino-4-(N-succinocarboxamide)-imidazole <=> 1-(5'-Phosphoribosyl)-5-amino-4-imidazolecarboxamide. 1-(5'-Phosphoribosyl)-5-amino-4-(N-succinocarboxamide)-imidazole <=> Fumarate + 1-(5'-Phosphoribosyl)-5-amino-4-imidazolecarboxamide (R04559, EC 4.3.2.2). Catalysed by adenylosuccinate lyase: purB (ECA2444), ECA4197.
